Path2Models BMID000000140580: Arachidonic acid metabolism
Organism: Bacillus cereus (strain G9842)
3 reactions and 2 genes.
The model assigns no subsystems; reactions are grouped by the KEGG pathway of their KEGG reaction, so a group may be only a fragment of its pathway. Arrows are two-way because the pipeline did not curate directions.

1. Glutathione: 15-HPETE oxidoreductase, EC 1.11.1.9
   15(S)-HPETE(1-) + 2 glutathione ⇌ glutathione disulfide(2-) + H2O + 15(S)-HETE(1-)  (intracellular)
   Genes: BCG9842_B3184

2. Glutathione: 5-HPETE oxidoreductase, EC 1.11.1.9
   2 glutathione + 5(S)-HPTE ⇌ glutathione disulfide(2-) + H2O + 5-hydroxy-6E,8Z,11Z,14Z-icosatetraenoate  (intracellular)
   Genes: BCG9842_B3184

3. R05055, EC 2.3.2.-, 2.3.2.2, 3.4.13.19, 3.4.14.6
   H2O + leukotriene D4 ⇌ leukotriene E4(1-) + glycine  (intracellular)
   Genes: MetaCyc_GI5L_3842_MONOMER